Soybean_GSMM (LucianaMartins26/DielModels): salvigenin biosynthesis
Organism: an organism or community that the file does not name
8 reactions and 18 genes.
The model file names no subsystems; reactions are grouped by the subsystem or pathway that their identifiers have in BiGG, VMH, KEGG or MetaCyc, so a group may be only a fragment of its pathway.

1. RXN-14661_c
   apigenin + S-adenosyl-L-methionine -> S-adenosyl-L-homocysteine + genkwanin  (cytosol)

2. RXN-14748_c
   genkwanin + NADPH + oxygen + H+ -> scutellarein 7-methyl ether + NADP+ + H2O  (cytosol)
   Genes: GN7V-58429 or GN7V-58024 or GN7V-57770 or GN7V-45294 or GN7V-63290 or GN7V-60247 or GN7V-50235 or GN7V-61936 or GN7V-62032 or GN7V-49993 or GN7V-49092 or GN7V-49024 or GN7V-55615 or GN7V-59655 or GN7V-47297 or GN7V-47270 or GN7V-40619 or GN7V-64569

3. scutellarein 7-methylester 6-O-methyltransferase
   scutellarein 7-methyl ether + S-adenosyl-L-methionine -> S-adenosyl-L-homocysteine + cirsimaritin + H+  (cytosol)

4. cirsimaritin 4'-O-methyltransferase
   cirsimaritin + S-adenosyl-L-methionine -> S-adenosyl-L-homocysteine + salvigenin + H+  (cytosol)

5. RXN-14751_c
   apigenin-7,4'-dimethyl ether + NADPH + oxygen + H+ -> ladanein + NADP+ + H2O  (cytosol)
   Genes: GN7V-58429 or GN7V-58024 or GN7V-57770 or GN7V-45294 or GN7V-63290 or GN7V-60247 or GN7V-50235 or GN7V-61936 or GN7V-62032 or GN7V-49993 or GN7V-49092 or GN7V-49024 or GN7V-55615 or GN7V-59655 or GN7V-47297 or GN7V-47270 or GN7V-40619 or GN7V-64569

6. RXN-14752_c
   ladanein + S-adenosyl-L-methionine -> S-adenosyl-L-homocysteine + salvigenin + H+  (cytosol)

7. scutellarein 7-methylether 4'-O-methyltransferase
   scutellarein 7-methyl ether + S-adenosyl-L-methionine -> S-adenosyl-L-homocysteine + ladanein + H+  (cytosol)

8. RXN-14750_c
   genkwanin + S-adenosyl-L-methionine -> S-adenosyl-L-homocysteine + apigenin-7,4'-dimethyl ether + H+  (cytosol)